blankName (saracardoso/Metabolic_Models): Chondroitin / heparan sulfate biosynthesis
Organism: Homo sapiens
45 reactions and 44 genes.

1. MAR07200, EC 2.4.2.26
   [protein]-L-serine + UDP-xylose -> H+ + UDP + Xyl-L-Ser-[protein]  (endoplasmic reticulum)
   Genes: XYLT2 or XYLT1

2. MAR07202, EC 2.4.1.133
   UDP-galactose + Xyl-L-Ser-[protein] -> Gal-Xyl-L-Ser-[protein] + H+ + UDP  (Golgi apparatus)
   Genes: B4GALT7

3. MAR07203, EC 2.4.1.134
   Gal-Xyl-L-Ser-[protein] + UDP-galactose -> Gal2-Xyl-L-Ser-[protein] + H+ + UDP  (Golgi apparatus)
   Genes: B3GALT6

4. MAR07205, EC 2.4.1.135
   Gal2-Xyl-L-Ser-[protein] + UDP-glucuronate -> 3-beta-D-glucuronosyl-3-beta-D-galactosyl-4-beta-D-galactosyl-O-beta-D-xylosylprotein + H+ + UDP  (Golgi apparatus)
   Genes: B3GAT1 or B3GAT2 or B3GAT3

5. MAR07206, EC 2.4.1.174
   3-beta-D-glucuronosyl-3-beta-D-galactosyl-4-beta-D-galactosyl-O-beta-D-xylosylprotein + UDP-N-acetyl-D-galactosamine -> chondroitin sulfate precursor (GalNAc-GlcA-(Gal)2-Xyl-L-Ser (protein)) + H+ + UDP  (Golgi apparatus)
   Genes: CSGALNACT1 or CSGALNACT2

6. MAR07491, EC 2.8.2.5, 2.8.2.35
   chondroitin sulfate precursor (GalNAc-GlcA-(Gal)2-Xyl-L-Ser (protein)) + 2 PAPS -> chondroitin sulfate A (GalNAc4S-GlcA), B (IdoA2S-GalNAc4S), and E (GalNAc4,6diS-GlcA), precursor 1 + 2 H+ + 2 PAP  (Golgi apparatus)
   Genes: CHST12 or CHST14 or CHST11 or CHST13

7. MAR07492, EC 2.8.2.17
   chondroitin sulfate A (GalNAc4S-GlcA), B (IdoA2S-GalNAc4S), and E (GalNAc4,6diS-GlcA), precursor 1 + 2 PAPS -> chondroitin sulfate E (GalNAc4,6diS-GlcA), precursor 2 + 2 H+ + 2 PAP  (Golgi apparatus)
   Genes: CHST7 Closed in the default model.

8. MAR07493, EC 2.4.1.175, 2.4.1.226
   chondroitin sulfate E (GalNAc4,6diS-GlcA), precursor 2 + UDP-glucuronate -> chondroitin sulfate E (GalNAc4,6diS-GlcA), precursor 3 + H+ + UDP  (Golgi apparatus)
   Genes: CHPF2 or CHPF or CHSY1 or CHSY3 Closed in the default model.

9. MAR07494, EC 2.4.1.226
   chondroitin sulfate E (GalNAc4,6diS-GlcA), precursor 3 + UDP-N-acetylglucosamine -> chondroitin sulfate E (GalNAc4,6diS-GlcA), precursor 4 + H+ + UDP  (Golgi apparatus)
   Genes: CHPF or CHSY1 or CSGALNACT1 or CSGALNACT2 or CHSY3 Closed in the default model.

10. MAR07551
   chondroitin sulfate E (GalNAc4,6diS-GlcA), precursor 4 + PAPS -> chondroitin sulfate E (GalNAc4,6diS-GlcA), precursor 5a + H+ + PAP  (Golgi apparatus)
   Genes: CHST12 or CHST14 or CHST11 or CHST13 Closed in the default model.

11. MAR07553, EC 2.8.2.17
   chondroitin sulfate E (GalNAc4,6diS-GlcA), precursor 5a + PAPS -> chondroitin sulfate E (GalNAc4,6diS-GlcA) proteoglycan + H+ + PAP  (Golgi apparatus)
   Genes: CHST7 Closed in the default model.

12. MAR07552, EC 2.8.2.17, 2.8.2.33
   chondroitin sulfate E (GalNAc4,6diS-GlcA), precursor 4 + PAPS -> chondroitin sulfate E (GalNAc4,6diS-GlcA), precursor 5b + H+ + PAP  (Golgi apparatus)
   Genes: CHST3 or CHST7 or CHST15 Closed in the default model.

13. MAR07554
   chondroitin sulfate E (GalNAc4,6diS-GlcA), precursor 5b + PAPS -> chondroitin sulfate E (GalNAc4,6diS-GlcA) proteoglycan + H+ + PAP  (Golgi apparatus)
   Evidence: PMID 10956661 Closed in the default model.

14. MAR07495, EC 2.4.1.175, 2.4.1.226
   chondroitin sulfate A (GalNAc4S-GlcA), B (IdoA2S-GalNAc4S), and E (GalNAc4,6diS-GlcA), precursor 1 + UDP-glucuronate -> chondroitin sulfate A (GalNAc4S-GlcA) and B (IdoA2S-GalNAc4S), precursor 2 + H+ + UDP  (Golgi apparatus)
   Genes: CHPF2 or CHPF or CHSY1 or CHSY3

15. MAR07496, EC 2.4.1.226
   chondroitin sulfate A (GalNAc4S-GlcA) and B (IdoA2S-GalNAc4S), precursor 2 + UDP-N-acetylglucosamine -> chondroitin sulfate A (GalNAc4S-GlcA) and B (IdoA2S-GalNAc4S), precursor 3 + H+ + UDP  (Golgi apparatus)
   Genes: CHPF or CHSY1 or CSGALNACT1 or CSGALNACT2 or CHSY3

16. MAR07497
   chondroitin sulfate A (GalNAc4S-GlcA) and B (IdoA2S-GalNAc4S), precursor 3 -> chondroitin sulfate B (IdoA2S-GalNAc4S), precursor 4  (Golgi apparatus) Closed in the default model.

17. MAR07509, EC 2.8.2.5, 2.8.2.35
   chondroitin sulfate B (IdoA2S-GalNAc4S), precursor 4 + PAPS -> chondroitin sulfate B (IdoA2S-GalNAc4s), precursor 5 + H+ + PAP  (Golgi apparatus)
   Genes: CHST12 or CHST14 or CHST11 or CHST13 Closed in the default model.

18. MAR07510, EC 5.1.3.19, 2.8.2.-
   chondroitin sulfate B (IdoA2S-GalNAc4s), precursor 5 + PAPS -> chondroitin sulfate B - dermatan sulfate (IdoA2S-GalNAc4S) proteoglycan + H+ + PAP  (Golgi apparatus)
   Genes: DSE or UST Closed in the default model.

19. MAR07498
   chondroitin sulfate A (GalNAc4S-GlcA) and B (IdoA2S-GalNAc4S), precursor 3 + PAPS -> chondroitin sulfate A (GalNAc4S-GlcA) proteoglycan + H+ + PAP  (Golgi apparatus)
   Genes: CHST12 or CHST14 or CHST11 or CHST13

20. MAR07519, EC 2.8.2.17, 2.8.2.33
   chondroitin sulfate precursor (GalNAc-GlcA-(Gal)2-Xyl-L-Ser (protein)) + 2 PAPS -> chondroitin sulfate C (GalNAc6S-GlcA) and D (GlcNAc6S-GlcA2S), precursor 1 + 2 H+ + 2 PAP  (Golgi apparatus)
   Genes: CHST3 or CHST7 or CHST15 Closed in the default model.

21. MAR07490
   chondroitin sulfate C (GalNAc6S-GlcA) and D (GlcNAc6S-GlcA2S), precursor 1 + 2 PAPS -> chondroitin sulfate E (GalNAc4,6diS-GlcA), precursor 2 + 2 H+ + 2 PAP  (Golgi apparatus) Closed in the default model.

22. MAR07520, EC 2.4.1.175, 2.4.1.226
   chondroitin sulfate C (GalNAc6S-GlcA) and D (GlcNAc6S-GlcA2S), precursor 1 + UDP-glucuronate -> chondroitin sulfate C (GalNAc6S-GlcA), precursor 2 + H+ + UDP  (Golgi apparatus)
   Genes: CHPF2 or CHPF or CHSY1 or CHSY3 Closed in the default model.

23. MAR07521, EC 2.4.1.226
   chondroitin sulfate C (GalNAc6S-GlcA), precursor 2 + UDP-N-acetylglucosamine -> chondroitin sulfate C (GalNAc6S-GlcA), precursor 3 + H+ + UDP  (Golgi apparatus)
   Genes: CHPF or CHSY1 or CSGALNACT1 or CSGALNACT2 or CHSY3 Closed in the default model.

24. MAR07522, EC 2.8.2.17, 2.8.2.33
   chondroitin sulfate C (GalNAc6S-GlcA), precursor 3 + PAPS -> chondroitin sulfate C (GalNAc6S-GlcA) proteoglycan + H+ + PAP  (Golgi apparatus)
   Genes: CHST3 or CHST7 or CHST15 Closed in the default model.

25. MAR07534, EC 2.8.2.-
   chondroitin sulfate C (GalNAc6S-GlcA) and D (GlcNAc6S-GlcA2S), precursor 1 + PAPS -> chondroitin sulfate D (GlcNAc6S-GlcA2S) precursor 2 + H+ + PAP  (Golgi apparatus)
   Genes: UST Closed in the default model.

26. MAR07535, EC 2.4.1.175, 2.4.1.226
   chondroitin sulfate D (GlcNAc6S-GlcA2S) precursor 2 + UDP-glucuronate -> chondroitin sulfate D (GlcNAc6S-GlcA2S), precursor 3 + H+ + UDP  (Golgi apparatus)
   Genes: CHPF2 or CHPF or CHSY1 or CHSY3 Closed in the default model.

27. MAR07536, EC 2.4.1.226
   chondroitin sulfate D (GlcNAc6S-GlcA2S), precursor 3 + UDP-N-acetylglucosamine -> chondroitin sulfate D (GlcNAc6S-GlcA2S), precursor 4 + H+ + UDP  (Golgi apparatus)
   Genes: CHPF or CHSY1 or CSGALNACT1 or CSGALNACT2 or CHSY3 Closed in the default model.

28. MAR07537, EC 2.8.2.17, 2.8.2.33
   chondroitin sulfate D (GlcNAc6S-GlcA2S), precursor 4 + PAPS -> chondroitin sulfate D (GlcNAc6S-GlcA2S), precursor 5 + H+ + PAP  (Golgi apparatus)
   Genes: CHST3 or CHST7 or CHST15 Closed in the default model.

29. MAR07538, EC 2.8.2.-
   chondroitin sulfate D (GlcNAc6S-GlcA2S), precursor 5 + PAPS -> chondroitin sulfate D (GlcNAc6S-GlcA2S) proteoglycan + H+ + PAP  (Golgi apparatus)
   Genes: UST Closed in the default model.

30. MAR07207, EC 2.4.1.223
   3-beta-D-glucuronosyl-3-beta-D-galactosyl-4-beta-D-galactosyl-O-beta-D-xylosylprotein + UDP-N-acetylglucosamine -> H+ + heparan sulfate, precursor 1 + UDP  (Golgi apparatus)
   Genes: EXTL3 or EXTL2

31. MAR07208, EC 2.4.1.224, 2.4.1.225
   heparan sulfate, precursor 1 + UDP-glucuronate -> H+ + heparan sulfate, precursor 2 + UDP  (Golgi apparatus)
   Genes: EXT2 and EXT1

32. MAR07209, EC 2.4.1.223, 2.4.1.224, 2.4.1.225
   heparan sulfate, precursor 2 + UDP-N-acetylglucosamine -> H+ + heparan sulfate, precursor 3 + UDP  (Golgi apparatus)
   Genes: (EXT2 and EXT1) or EXTL3 or EXTL1

33. MAR07210, EC 2.4.1.224, 2.4.1.225
   heparan sulfate, precursor 3 + UDP-glucuronate -> H+ + heparan sulfate, precursor 4 + UDP  (Golgi apparatus)
   Genes: EXT2 and EXT1

34. MAR07211, EC 2.4.1.223, 2.4.1.224, 2.4.1.225
   heparan sulfate, precursor 4 + UDP-N-acetylglucosamine -> H+ + heparan sulfate, precursor 5 + UDP  (Golgi apparatus)
   Genes: (EXT2 and EXT1) or EXTL3 or EXTL1

35. MAR07212, EC 2.4.1.224, 2.4.1.225
   heparan sulfate, precursor 5 + UDP-glucuronate -> H+ + heparan sulfate, precursor 6 + UDP  (Golgi apparatus)
   Genes: EXT2 and EXT1

36. MAR07213, EC 2.4.1.223, 2.4.1.224, 2.4.1.225
   heparan sulfate, precursor 6 + UDP-N-acetylglucosamine -> H+ + heparan sulfate, precursor 7 + UDP  (Golgi apparatus)
   Genes: (EXT2 and EXT1) or EXTL3 or EXTL1

37. MAR07214, EC 2.4.1.224, 2.4.1.225
   heparan sulfate, precursor 7 + UDP-glucuronate -> H+ + heparan sulfate, precursor 8 + UDP  (Golgi apparatus)
   Genes: EXT2 and EXT1

38. MAR07215, EC 2.4.1.223, 2.4.1.224, 2.4.1.225
   heparan sulfate, precursor 8 + UDP-N-acetylglucosamine -> H+ + heparan sulfate, precursor 9 + UDP  (Golgi apparatus)
   Genes: (EXT2 and EXT1) or EXTL3 or EXTL1

39. MAR07216, EC 2.8.2.8
   4 H2O + heparan sulfate, precursor 9 + 4 PAPS -> 4 acetate + 4 H+ + heparan sulfate, precursor 10 + 4 PAP  (Golgi apparatus)
   Genes: NDST1 or NDST4 or NDST3 or NDST2 or ENSG00000272916

40. MAR07217, EC 5.1.3.17
   heparan sulfate, precursor 10 -> heparan sulfate, precursor 11  (Golgi apparatus)
   Genes: GLCE

41. MAR07218, EC 2.8.2.-
   heparan sulfate, precursor 11 + 2 PAPS -> 2 H+ + heparan sulfate, precursor 12 + 2 PAP  (Golgi apparatus)
   Genes: HS2ST1

42. MAR07219, EC 2.8.2.-
   heparan sulfate, precursor 12 + 3 PAPS -> 3 H+ + heparan sulfate, precursor 13 + 3 PAP  (Golgi apparatus)
   Genes: HS6ST1 or HS6ST2 or HS6ST3

43. MAR07220, EC 2.8.2.23
   heparan sulfate, precursor 13 + PAPS -> H+ + heparan sulfate, precursor 14 + PAP  (Golgi apparatus)
   Genes: HS3ST1 or HS3ST4 or HS3ST5

44. MAR07221, EC 2.8.2.23, 2.8.2.29
   heparan sulfate, precursor 14 + PAPS -> H+ + heparan sulfate, precursor 15 + PAP  (Golgi apparatus)
   Genes: HS3ST2 or HS3ST4 or HS3ST5

45. MAR07222, EC 2.8.2.23, 2.8.2.30
   heparan sulfate, precursor 15 + PAPS -> H+ + heparan sulfate proteoglycan + PAP  (Golgi apparatus)
   Genes: HS3ST1 or HS3ST3B1 or HS3ST3A1 or HS3ST6 or HS3ST4 or HS3ST5